One subsystem of EMBL GEMs Clostridium formicaceticum ATCC 27076, a genome-scale metabolic model of Clostridium formicaceticum ATCC 27076: 5 reactions and 8 genes.
The model file names no subsystems; reactions are grouped by the subsystem or pathway that their identifiers have in BiGG, VMH, KEGG or MetaCyc, so a group may be only a fragment of its pathway.

reaction | equation | compartment | EC | gene rule | PMID
Methylglyoxal synthase | Dihydroxyacetone phosphate → Methylglyoxal + Phosphate | cytosol | 4.2.3.3 | WP_070965466.1 or WP_070969184.1 (can also be spontaneous) | -
Aldose reductase (methylglyoxal) | H+ + Methylglyoxal + NADPH → Acetol + NADP+ | cytosol | 1.1.1.- | WP_070969603.1 | -
D-Lactaldehyde:NAD+ 1-oxidoreductase | H+ + Methylglyoxal + NADH → D-Lactaldehyde + NAD+ | cytosol | 1.1.1.79 | WP_070967022.1 | -
Lactoylglutathione lyase | Reduced glutathione + Methylglyoxal → (R)-S-Lactoylglutathione | cytosol | 4.4.1.5 | WP_070965693.1 | -
Hydroxyacylglutathione hydrolase | H2O + (R)-S-Lactoylglutathione → Reduced glutathione + H+ + D-Lactate | cytosol | 3.1.2.6 | WP_070966189.1 or WP_070967462.1 or WP_070969453.1 | -

Genes: WP_070969603.1, WP_070966189.1, WP_070967462.1, WP_070969453.1, WP_070967022.1, WP_070965693.1, WP_070965466.1, WP_070969184.1

Subsystem: Methylglyoxal Metabolism